bin_41 (msysbio/microbetag): Galactose metabolism
Organism: an organism or community that the file does not name
14 reactions and 35 genes.
The model file names no subsystems; reactions are grouped by the subsystem or pathway that their identifiers have in BiGG, VMH, KEGG or MetaCyc, so a group may be only a fragment of its pathway.

1. UDPglucose 4-epimerase (rxn00214_c0), EC 5.1.3.2
   UDP-glucose ⇌ UDP-galactose  (cytosol)
   Genes: bin_41.peg.3276 or bin_41.peg.411 or bin_41.peg.7670 or bin_41.peg.5492 or bin_41.peg.5242 or bin_41.peg.398 or bin_41.peg.5112 or bin_41.peg.7392 or bin_41.peg.5841 or bin_41.peg.3200 or bin_41.peg.4653 or bin_41.peg.6151

2. UDPglucose:alpha-D-galactose-1-phosphate uridylyltransferase (rxn00701_c0), EC 2.7.7.12
   UDP-glucose + D-Galactose 1-phosphate ⇌ UDP-galactose + Glucose-1-phosphate  (cytosol)
   Genes: bin_41.peg.5840 or bin_41.peg.2215

3. UDP-D-galactopyranose furanomutase (rxn00358_c0), EC 5.4.99.9
   UDP-galactose ⇌ UDP-D-galacto-1,4-furanose  (cytosol)
   Genes: bin_41.peg.382

4. a-galactosidase (stachyose) (rxn02596_c0), EC 3.2.1.22
   Stachyose + H2O → Melitose + Galactose  (cytosol)
   Genes: bin_41.peg.6072 or bin_41.peg.3701 or bin_41.peg.3610 or bin_41.peg.3905 or bin_41.peg.6695 or bin_41.peg.5208 or bin_41.peg.1368 or bin_41.peg.3043

5. ATP:D-galactose 1-phosphotransferase (rxn00808_c0), EC 2.7.1.6
   ATP + Galactose → D-Galactose 1-phosphate + ADP + H+  (cytosol)
   Genes: bin_41.peg.5838 or bin_41.peg.6913

6. UTP:alpha-D-galactose-1-phosphate uridylyltransferase (rxn00355_c0), EC 2.7.7.10
   UTP + D-Galactose 1-phosphate → PPi + UDP-galactose  (cytosol)
   Genes: bin_41.peg.5840 or bin_41.peg.2215

7. melibiose galactohydrolase (rxn00817_c0), EC 3.2.1.22
   H2O + Melibiose ⇌ D-Glucose + Galactose  (cytosol)
   Genes: bin_41.peg.6072 or bin_41.peg.3701 or bin_41.peg.3610 or bin_41.peg.3905 or bin_41.peg.6695 or bin_41.peg.5208 or bin_41.peg.1368 or bin_41.peg.3043

8. Raffinose galactohydrolase (rxn00818_c0), EC 3.2.1.22
   H2O + Melitose → Sucrose + Galactose  (cytosol)
   Genes: bin_41.peg.6072 or bin_41.peg.3701 or bin_41.peg.3610 or bin_41.peg.3905 or bin_41.peg.6695 or bin_41.peg.5208 or bin_41.peg.1368 or bin_41.peg.3043

9. sucrose glucohydrolase (rxn00575_c0), EC 3.2.1.10, 3.2.1.20, 3.2.1.48
   Sucrose + H2O → D-Glucose + D-Fructose  (cytosol)
   Genes: bin_41.peg.5227 or bin_41.peg.7483

10. rxn03838 (rxn03838_c0), EC 3.2.1.22
   Manninotriose + H2O → Melibiose + Galactose  (cytosol)
   Genes: bin_41.peg.6072 or bin_41.peg.3701 or bin_41.peg.3610 or bin_41.peg.3905 or bin_41.peg.6695 or bin_41.peg.5208 or bin_41.peg.1368 or bin_41.peg.3043

11. N-Acetyl-D-galactosamine 6-phosphate amidohydrolase (rxn03504_c0), EC 3.5.1.25
   N-Acetyl-D-galactosamine 6-phosphate + H2O ⇌ D-Galactosamine 6-phosphate + Acetate  (cytosol)
   Genes: bin_41.peg.1457

12. ATP:D-tagatose-6-phosphate 1-phosphotransferase (rxn02314_c0), EC 2.7.1.11, 2.7.1.144, 2.7.1.56
   D-Tagatose 6-phosphate + ATP → D-Tagatose 1,6-biphosphate + ADP + H+  (cytosol)
   Genes: bin_41.peg.4988 or bin_41.peg.6905 or bin_41.peg.3280 or bin_41.peg.7268

13. D-tagatose 1,6-bisphosphate D-glyceraldehyde-3-phosphate-lyase (glycerone-phosphate-forming) (rxn00787_c0), EC 4.1.2.40
   D-Tagatose 1,6-biphosphate ⇌ Glycerone-phosphate + Glyceraldehyde3-phosphate  (cytosol)
   Genes: bin_41.peg.1821 or bin_41.peg.1713

14. D-Galactonate hydro-lyase (rxn02173_c0), EC 4.2.1.6
   D-Galactonate → 2-Dehydro-3-deoxy-D-galactonate + H2O  (cytosol)
   Genes: bin_41.peg.1486

Genes: bin_41.peg.3276, bin_41.peg.411, bin_41.peg.7670, bin_41.peg.5492, bin_41.peg.5242, bin_41.peg.398, bin_41.peg.5112, bin_41.peg.7392, bin_41.peg.5841, bin_41.peg.3200, bin_41.peg.4653, bin_41.peg.6151, bin_41.peg.5227, bin_41.peg.7483, bin_41.peg.5838, bin_41.peg.6913, bin_41.peg.6072, bin_41.peg.3701, bin_41.peg.3610, bin_41.peg.3905, bin_41.peg.6695, bin_41.peg.5208, bin_41.peg.1368, bin_41.peg.3043, bin_41.peg.5840, bin_41.peg.2215, bin_41.peg.1457, bin_41.peg.4988, bin_41.peg.6905, bin_41.peg.3280, bin_41.peg.7268, bin_41.peg.382, bin_41.peg.1821, bin_41.peg.1713, bin_41.peg.1486